# Microbial metabolism in diverse environments - Modestobacter sp. L9-4
KEGG pathway mom01120
Organism: Modestobacter sp. L9-4 (Prokaryotes > Bacteria > Actinomycetota > Modestobacter)
Projected from a reference pathway through KEGG orthologs, so not all of it need apply to this organism.
Only part of this genome's gene assignments is listed here.
Class: Pathway map

## Pentose phosphate pathway, oxidative phase, glucose-6P => ribulose-5P (module M00006, complete in this genome)
1. beta-D-Glucose 6-phosphate <=> D-Glucono-1,5-lactone 6-phosphate. beta-D-Glucose 6-phosphate + NADP+ <=> D-Glucono-1,5-lactone 6-phosphate + NADPH + H+ (R02736, EC 1.1.1.363, 1.1.1.49). Catalysed by glucose-6-phosphate 1-dehydrogenase: KUM42_13525. Alternatively: beta-D-Glucose 6-phosphate + NAD+ <=> D-Glucono-1,5-lactone 6-phosphate + NADH + H+ (R10907, EC 1.1.1.363). Catalysed by glucose-6-phosphate 1-dehydrogenase: KUM42_13525.
2. D-Glucono-1,5-lactone 6-phosphate <=> 6-Phospho-D-gluconate. D-Glucono-1,5-lactone 6-phosphate + H2O <=> 6-Phospho-D-gluconate (R02035, EC 3.1.1.31). Catalysed by 6-phosphogluconolactonase: pgl (KUM42_02645).
3. 6-Phospho-D-gluconate <=> D-Ribulose 5-phosphate. 6-Phospho-D-gluconate + NADP+ <=> D-Ribulose 5-phosphate + CO2 + NADPH + H+ (R01528, EC 1.1.1.44). Catalysed by 6-phosphogluconate dehydrogenase: gnd (KUM42_10455), gndA (KUM42_16345). Alternatively: 6-Phospho-D-gluconate + NAD+ <=> D-Ribulose 5-phosphate + CO2 + NADH + H+ (R10221, EC 1.1.1.343). Catalysed by 6-phosphogluconate dehydrogenase: gnd, gndA.

## Pentose phosphate pathway, non-oxidative phase, fructose-6P => ribose-5P (module M00007, complete in this genome)
1. D-Fructose 6-phosphate + D-Glyceraldehyde 3-phosphate <=> D-Erythrose 4-phosphate + D-Xylulose 5-phosphate (R01067, EC 2.2.1.1). Catalysed by transketolase: tkt (KUM42_02625).
2. D-Erythrose 4-phosphate + D-Fructose 6-phosphate <=> Sedoheptulose 7-phosphate + D-Glyceraldehyde 3-phosphate. Sedoheptulose 7-phosphate + D-Glyceraldehyde 3-phosphate <=> D-Erythrose 4-phosphate + D-Fructose 6-phosphate (R08575, EC 2.2.1.2). Catalysed by transaldolase: tal (KUM42_02630).
3. Sedoheptulose 7-phosphate + D-Glyceraldehyde 3-phosphate <=> D-Ribose 5-phosphate + D-Xylulose 5-phosphate (R01641, EC 2.2.1.1). Catalysed by transketolase: tkt.
4. D-Xylulose 5-phosphate <=> D-Ribulose 5-phosphate. D-Ribulose 5-phosphate <=> D-Xylulose 5-phosphate (R01529, EC 5.1.3.1). Catalysed by ribulose-phosphate 3-epimerase: rpe (KUM42_19395).
5. D-Ribulose 5-phosphate <=> D-Ribose 5-phosphate. Reaction R01056.

## Assimilatory nitrate reduction, nitrate => ammonia (module M00531, complete in this genome)
1. Nitrate <=> Nitrite. Nitrite + Acceptor + H2O <=> Nitrate + Reduced acceptor (R00798, EC 1.7.99.-). Catalysed by assimilatory nitrate reductase catalytic subunit: KUM42_19780.
2. Nitrite <=> Ammonia. Ammonia + 3 NAD+ + 2 H2O <=> Nitrite + 3 NADH + 3 H+ (R00787, EC 1.7.1.4). Catalysed by nitrite reductase [NAD(P)H] large subunit: nirB (KUM42_19785). Alternatively: Ammonia + 3 NADP+ + 2 H2O <=> Nitrite + 3 NADPH + 3 H+ (R00789, EC 1.7.1.4). Catalysed by nitrite reductase [NAD(P)H] large subunit: nirB.

## Assimilatory sulfate reduction, sulfate => H2S (module M00176, complete in this genome)
1. Sulfate <=> Adenylyl sulfate. ATP + Sulfate <=> Diphosphate + Adenylyl sulfate (R00529, EC 2.7.7.4). Catalysed by sulfate adenylyltransferase subunit 2: cysD (KUM42_08025).
2. Adenylyl sulfate <=> 3'-Phosphoadenylyl sulfate. ATP + Adenylyl sulfate <=> ADP + 3'-Phosphoadenylyl sulfate (R00509, EC 2.7.1.25). Catalysed by adenylylsulfate kinase: cysC (KUM42_12205).
3. 3'-Phosphoadenylyl sulfate <=> Sulfite. Reaction R02021.
4. Sulfite <=> Hydrogen sulfide. Reaction R00858 or R00859.

## CAM (Crassulacean acid metabolism), dark (module M00168, complete in this genome)
1. Phosphoenolpyruvate + CO2 <=> Oxaloacetate. Orthophosphate + Oxaloacetate <=> H2O + Phosphoenolpyruvate + CO2 (R00345, EC 4.1.1.31). Catalysed by phosphoenolpyruvate carboxylase: ppc (KUM42_13770).
2. Oxaloacetate <=> (S)-Malate. (S)-Malate + NAD+ <=> Oxaloacetate + NADH + H+ (R00342, EC 1.1.1.37). Catalysed by malate dehydrogenase: mdh (KUM42_06865).

## Pentose phosphate pathway (Pentose phosphate cycle) (module M00004, partly present)
1. beta-D-Glucose 6-phosphate <=> D-Glucono-1,5-lactone 6-phosphate. Reaction R02736 (KUM42_13525), as in step 1 of module M00006. Alternatively: Reaction R10907 (KUM42_13525), as in step 1 of module M00006.
2. D-Glucono-1,5-lactone 6-phosphate <=> 6-Phospho-D-gluconate. Reaction R02035 (pgl), as in step 2 of module M00006.
3. 6-Phospho-D-gluconate <=> D-Ribulose 5-phosphate. Reaction R01528 (gnd, gndA), as in step 3 of module M00006. Alternatively: Reaction R10221 (gnd, gndA), as in step 3 of module M00006.
4. D-Ribulose 5-phosphate <=> D-Xylulose 5-phosphate. Reaction R01529 (rpe), as in step 4 of module M00007.
5. From the product of step 3: D-Ribulose 5-phosphate <=> D-Ribose 5-phosphate. Reaction R01056.
6. D-Ribose 5-phosphate + D-Xylulose 5-phosphate <=> Sedoheptulose 7-phosphate + D-Glyceraldehyde 3-phosphate. Reaction R01641 (tkt), as in step 3 of module M00007.
7. Sedoheptulose 7-phosphate + D-Glyceraldehyde 3-phosphate <=> D-Erythrose 4-phosphate + D-Fructose 6-phosphate. Reaction R08575 (tal), as in step 2 of module M00007.
8. D-Erythrose 4-phosphate + D-Xylulose 5-phosphate <=> D-Fructose 6-phosphate + D-Glyceraldehyde 3-phosphate. Reaction R01067 (tkt), as in step 1 of module M00007.
9. D-Fructose 6-phosphate <=> alpha-D-Glucose 6-phosphate. alpha-D-Glucose 6-phosphate <=> D-Fructose 6-phosphate (R13199, EC 5.3.1.9). Catalysed by glucose-6-phosphate isomerase: pgi (KUM42_04655); glucose-6-phosphate isomerase, archaeal: KUM42_14310.
10. alpha-D-Glucose 6-phosphate <=> beta-D-Glucose 6-phosphate (R02739, EC 5.3.1.9). Catalysed by glucose-6-phosphate isomerase: pgi; glucose-6-phosphate isomerase, archaeal: KUM42_14310.

## Reductive pentose phosphate cycle (Calvin cycle) (module M00165, partly present)
1. CO2 + D-Ribulose 1,5-bisphosphate <=> 3-Phospho-D-glycerate. Reaction R00024.
2. 3-Phospho-D-glycerate <=> 3-Phospho-D-glyceroyl phosphate. ATP + 3-Phospho-D-glycerate <=> ADP + 3-Phospho-D-glyceroyl phosphate (R01512, EC 2.7.2.3). Catalysed by phosphoglycerate kinase: KUM42_02670.
3. 3-Phospho-D-glyceroyl phosphate <=> D-Glyceraldehyde 3-phosphate. D-Glyceraldehyde 3-phosphate + Orthophosphate + NAD+ <=> 3-Phospho-D-glyceroyl phosphate + NADH + H+ (R01061, EC 1.2.1.12). Catalysed by glyceraldehyde 3-phosphate dehydrogenase (phosphorylating): gap (KUM42_02675).
4. D-Glyceraldehyde 3-phosphate <=> Glycerone phosphate (R01015, EC 5.3.1.1). Catalysed by triosephosphate isomerase (TIM): tpiA (KUM42_02665).
5. D-Glyceraldehyde 3-phosphate + Glycerone phosphate <=> D-Fructose 1,6-bisphosphate. D-Fructose 1,6-bisphosphate <=> Glycerone phosphate + D-Glyceraldehyde 3-phosphate (R01068, EC 4.1.2.13). Catalysed by fructose-bisphosphate aldolase, class II: fbaA (KUM42_08565).
6. D-Fructose 1,6-bisphosphate <=> D-Fructose 6-phosphate. D-Fructose 1,6-bisphosphate + H2O <=> D-Fructose 6-phosphate + Orthophosphate (R00762, EC 3.1.3.11). Catalysed by fructose-1,6-bisphosphatase II: glpX (KUM42_14720).
7. D-Fructose 6-phosphate + D-Glyceraldehyde 3-phosphate <=> D-Erythrose 4-phosphate + D-Xylulose 5-phosphate. Reaction R01067 (tkt), as in step 1 of module M00007.
8. D-Erythrose 4-phosphate + Glycerone phosphate <=> Sedoheptulose 1,7-bisphosphate. Sedoheptulose 1,7-bisphosphate <=> Glycerone phosphate + D-Erythrose 4-phosphate (R01829, EC 4.1.2.13). Catalysed by fructose-bisphosphate aldolase, class II: fbaA.
9. From the product of step 7: D-Erythrose 4-phosphate + D-Fructose 6-phosphate <=> Sedoheptulose 7-phosphate + D-Glyceraldehyde 3-phosphate. Reaction R08575 (tal), as in step 2 of module M00007.
10. From the product of step 8: Sedoheptulose 1,7-bisphosphate <=> Sedoheptulose 7-phosphate. Reaction R01845.
11. Sedoheptulose 7-phosphate + D-Glyceraldehyde 3-phosphate <=> D-Ribose 5-phosphate + D-Xylulose 5-phosphate. Reaction R01641 (tkt), as in step 3 of module M00007.
12. D-Ribose 5-phosphate <=> D-Ribulose 5-phosphate. Reaction R01056.
13. From the product of step 11: D-Xylulose 5-phosphate <=> D-Ribulose 5-phosphate. Reaction R01529 (rpe), as in step 4 of module M00007.
14. D-Ribulose 5-phosphate <=> D-Ribulose 1,5-bisphosphate. Reaction R01523.

## Further reactions
Acetyl-CoA <=> Malonyl-CoA. ATP + Acetyl-CoA + HCO3- <=> ADP + Orthophosphate + Malonyl-CoA (R00742, EC 6.4.1.2). Catalysed by acetyl-CoA carboxylase biotin carboxyl carrier protein: KUM42_05860.
(S)-Methylmalonyl-CoA <=> (R)-Methylmalonyl-CoA. (R)-Methylmalonyl-CoA <=> (S)-Methylmalonyl-CoA (R02765, EC 5.1.99.1). Catalysed by methylmalonyl-CoA/ethylmalonyl-CoA epimerase: mce (KUM42_05565).
(R)-Methylmalonyl-CoA <=> Succinyl-CoA (R00833, EC 5.4.99.2). Catalysed by methylmalonyl-CoA mutase: KUM42_06690.
Succinate <=> Fumarate. Quinone + Succinate <=> Hydroquinone + Fumarate (R02164, EC 1.3.5.1). Catalysed by succinate dehydrogenase flavoprotein subunit: KUM42_14885.
Succinate <=> Succinyl-CoA. ATP + Succinate + CoA <=> ADP + Orthophosphate + Succinyl-CoA (R00405, EC 6.2.1.5). Catalysed by succinyl-CoA synthetase alpha subunit: sucD (KUM42_06905); succinyl-CoA synthetase beta subunit: sucC (KUM42_06910).
2-Oxoglutarate <=> Isocitrate. Isocitrate + NADP+ <=> 2-Oxoglutarate + CO2 + NADPH + H+ (R00267, EC 1.1.1.42). Catalysed by isocitrate dehydrogenase: KUM42_06860.
(2S)-Ethylmalonyl-CoA <=> (2R)-Ethylmalonyl-CoA (R09979, EC 5.1.99.1). Catalysed by methylmalonyl-CoA/ethylmalonyl-CoA epimerase: mce.
Isocitrate <=> Oxalosuccinate. Isocitrate + NADP+ <=> Oxalosuccinate + NADPH + H+ (R01899, EC 1.1.1.42). Catalysed by isocitrate dehydrogenase: KUM42_06860.
Oxalosuccinate <=> 2-Oxoglutarate. Oxalosuccinate <=> 2-Oxoglutarate + CO2 (R00268, EC 1.1.1.42). Catalysed by isocitrate dehydrogenase: KUM42_06860.
2-Oxoglutarate <=> L-Glutamate. L-Glutamate + NADP+ + H2O <=> 2-Oxoglutarate + Ammonia + NADPH + H+ (R00248, EC 1.4.1.13). Catalysed by glutamate synthase (NADPH) large chain: gltB (KUM42_18860); glutamate synthase (NADPH) small chain: KUM42_18865.
D-Glycerate <=> 2-Phospho-D-glycerate. D-Glycerate + ATP <=> 2-Phospho-D-glycerate + ADP (R08572, EC 2.7.1.165). Catalysed by glycerate 2-kinase: KUM42_10715.
2-Phospho-D-glycerate <=> Phosphoenolpyruvate. 2-Phospho-D-glycerate <=> Phosphoenolpyruvate + H2O (R00658, EC 4.2.1.11). Catalysed by enolase 1/2/3: eno (KUM42_14195).
Acetate <=> Acetyl-CoA. ATP + Acetate + CoA <=> AMP + Diphosphate + Acetyl-CoA (R00235, EC 6.2.1.1). Catalysed by acetyl-CoA synthetase: acs (KUM42_12685).
5,10-Methylenetetrahydrofolate <=> 5-Methyltetrahydrofolate. 5-Methyltetrahydrofolate + NAD+ <=> 5,10-Methylenetetrahydrofolate + NADH + H+ (R07168, EC 1.5.1.54). Catalysed by methylenetetrahydrofolate reductase (NADH): metF (KUM42_18365).
(2S)-2-Phospholactate <=> (2S)-Lactyl-2-diphospho-5'-guanosine. (2S)-2-Phospholactate + GTP <=> (2S)-Lactyl-2-diphospho-5'-guanosine + Diphosphate (R09397, EC 2.7.7.68). Catalysed by 2-phospho-L-lactate/phosphoenolpyruvate guanylyltransferase: cofC (KUM42_05245).
(2S)-Lactyl-2-diphospho-5'-guanosine + 7,8-Didemethyl-8-hydroxy-5-deazariboflavin <=> Coenzyme F420-0. 7,8-Didemethyl-8-hydroxy-5-deazariboflavin + (2S)-Lactyl-2-diphospho-5'-guanosine <=> Coenzyme F420-0 + GMP (R09398, EC 2.7.8.28). Catalysed by LPPG:FO 2-phospho-L-lactate transferase: cofD (KUM42_06420).
(2R)-3-Sulfolactate <=> 3-Sulfopyruvate. (2R)-3-Sulfolactate + NAD+ <=> 3-Sulfopyruvate + NADH + H+ (R07136, EC 1.1.1.37). Catalysed by malate dehydrogenase: mdh.
D-Galactonate <=> 2-Dehydro-3-deoxy-D-galactonate. D-Galactonate <=> 2-Dehydro-3-deoxy-D-galactonate + H2O (R03033, EC 4.2.1.6). Catalysed by galactonate dehydratase: KUM42_17465.
L-Aspartate <=> 4-Phospho-L-aspartate. ATP + L-Aspartate <=> ADP + 4-Phospho-L-aspartate (R00480, EC 2.7.2.4). Catalysed by aspartate kinase: KUM42_12555.
L-Ribulose 5-phosphate <=> D-Xylulose 5-phosphate (R05850, EC 5.1.3.4). Catalysed by L-ribulose-5-phosphate 4-epimerase: KUM42_11510.
D-Fructose 6-phosphate <=> D-Fructose 1,6-bisphosphate. ATP + D-Fructose 6-phosphate <=> ADP + D-Fructose 1,6-bisphosphate (R00756, EC 2.7.1.11). Catalysed by ATP-dependent phosphofructokinase / diphosphate-dependent phosphofructokinase: KUM42_10615.
(S)-Malate <=> Oxaloacetate. (S)-Malate + Quinone <=> Oxaloacetate + Hydroquinone (R00361, EC 1.1.5.4). Catalysed by malate dehydrogenase (quinone): mqo (KUM42_18655).
(S)-Malate <=> Glyoxylate. (S)-Malate + CoA <=> Acetyl-CoA + H2O + Glyoxylate (R00472, EC 2.3.3.9). Catalysed by malate synthase: aceB (KUM42_08635).
Pyruvate <=> Phosphoenolpyruvate. ATP + Pyruvate <=> ADP + Phosphoenolpyruvate (R00200, EC 2.7.1.40). Catalysed by pyruvate kinase: pyk (KUM42_18870).
Phosphoenolpyruvate <=> Enolpyruvoyl-2-diphospho-5'-guanosine. Phosphoenolpyruvate + GTP <=> Enolpyruvoyl-2-diphospho-5'-guanosine + Diphosphate (R12646, EC 2.7.7.105). Catalysed by 2-phospho-L-lactate/phosphoenolpyruvate guanylyltransferase: cofC.
Enolpyruvoyl-2-diphospho-5'-guanosine + 7,8-Didemethyl-8-hydroxy-5-deazariboflavin <=> Dehydro coenzyme F420-0. Enolpyruvoyl-2-diphospho-5'-guanosine + 7,8-Didemethyl-8-hydroxy-5-deazariboflavin <=> GMP + Dehydro coenzyme F420-0 (R12648, EC 2.7.8.28). Catalysed by LPPG:FO 2-phospho-L-lactate transferase: cofD.
Pyruvate <=> Acetyl-CoA. Pyruvate + CoA + NAD+ <=> Acetyl-CoA + CO2 + NADH + H+ (R00209, EC 1.2.1.104). Catalysed by pyruvate dehydrogenase E1 component: aceE (KUM42_17705); dihydrolipoyl dehydrogenase: lpdA (KUM42_18125); pyruvate dehydrogenase E2 component (dihydrolipoyllysine-residue acetyltransferase): sucB (KUM42_18120).
L-Glutamate <=> L-Glutamine. 2 L-Glutamate + NADP+ <=> L-Glutamine + 2-Oxoglutarate + NADPH + H+ (R00114, EC 1.4.1.13). Catalysed by glutamate synthase (NADPH) large chain: gltB; glutamate synthase (NADPH) small chain: KUM42_18865.
L-Glutamate <=> 2-Oxoglutarate. L-Glutamate + NAD+ + H2O <=> 2-Oxoglutarate + Ammonia + NADH + H+ (R00243, EC 1.4.1.2). Catalysed by glutamate dehydrogenase: KUM42_09860.
2-Oxoglutarate <=> Succinyl-CoA. 2-Oxoglutarate + CoA + NAD+ <=> Succinyl-CoA + CO2 + NADH + H+ (R08549, EC 1.2.1.105). Catalysed by dihydrolipoyl dehydrogenase: lpdA.
L-Glutamate <=> L-Glutamyl-tRNA(Glu). tRNA(Glu) + L-Glutamate + ATP <=> L-Glutamyl-tRNA(Glu) + Diphosphate + AMP (R05578, EC 6.1.1.17). Catalysed by glutamyl-tRNA synthetase: gltX (KUM42_05305).
(S)-4-Amino-5-oxopentanoate <=> 5-Aminolevulinate. 5-Aminolevulinate <=> (S)-4-Amino-5-oxopentanoate (R02272, EC 5.4.3.8). Catalysed by glutamate-1-semialdehyde 2,1-aminomutase: hemL (KUM42_07640).
5-Aminolevulinate <=> Porphobilinogen. 2 5-Aminolevulinate <=> Porphobilinogen + 2 H2O (R00036, EC 4.2.1.24). Catalysed by porphobilinogen synthase: hemB (KUM42_07645).
Porphobilinogen <=> Hydroxymethylbilane. 4 Porphobilinogen + H2O <=> Hydroxymethylbilane + 4 Ammonia (R00084, EC 2.5.1.61). Catalysed by hydroxymethylbilane synthase: hemC (KUM42_07655).
Uroporphyrinogen III <=> Precorrin 2. 2 S-Adenosyl-L-methionine + Uroporphyrinogen III <=> 2 S-Adenosyl-L-homocysteine + Precorrin 2 (R03194, EC 2.1.1.107). Catalysed by uroporphyrin-III C-methyltransferase / precorrin-2 dehydrogenase / sirohydrochlorin ferrochelatase: cobA (KUM42_12715).
Precorrin 2 <=> Sirohydrochlorin. Precorrin 2 + NAD+ <=> Sirohydrochlorin + NADH + H+ (R03947, EC 1.3.1.76). Catalysed by uroporphyrin-III C-methyltransferase / precorrin-2 dehydrogenase / sirohydrochlorin ferrochelatase: cobA.
D-Fructose 6-phosphate <=> D-Fructose 1,6-bisphosphate. Diphosphate + D-Fructose 6-phosphate <=> Orthophosphate + D-Fructose 1,6-bisphosphate (R00764, EC 2.7.1.90). Catalysed by ATP-dependent phosphofructokinase / diphosphate-dependent phosphofructokinase: KUM42_10615.
D-Ribose 5-phosphate <=> 5-Phospho-alpha-D-ribose 1-diphosphate. ATP + D-Ribose 5-phosphate <=> AMP + 5-Phospho-alpha-D-ribose 1-diphosphate (R01049, EC 2.7.6.1). Catalysed by ribose-phosphate pyrophosphokinase: KUM42_18535.
Hydrogen sulfide + O-Acetyl-L-serine <=> Acetate + L-Cysteine. O-Acetyl-L-serine + Hydrogen sulfide <=> L-Cysteine + Acetate (R00897, EC 2.5.1.47). Catalysed by cysteine synthase: KUM42_05480.
2-Phospho-D-glycerate <=> 3-Phospho-D-glycerate (R01518, EC 5.4.2.11). Catalysed by 2,3-bisphosphoglycerate-dependent phosphoglycerate mutase: KUM42_07770; 2,3-bisphosphoglycerate-dependent phosphoglycerate mutase: KUM42_12975.
alpha-D-Glucose 6-phosphate <=> beta-D-Fructose 6-phosphate (R02740, EC 5.3.1.9). Catalysed by glucose-6-phosphate isomerase: pgi; glucose-6-phosphate isomerase, archaeal: KUM42_14310.
L-Aspartate 4-semialdehyde <=> (2S,4S)-4-Hydroxy-2,3,4,5-tetrahydrodipicolinate. L-Aspartate 4-semialdehyde + Pyruvate <=> (2S,4S)-4-Hydroxy-2,3,4,5-tetrahydrodipicolinate + H2O (R10147, EC 4.3.3.7). Catalysed by 4-hydroxy-tetrahydrodipicolinate synthase: dapA (KUM42_04725).
Urate <=> 5-Hydroxyisourate. Urate + Oxygen + H2O <=> 5-Hydroxyisourate + Hydrogen peroxide (R02106, EC 1.7.3.3). Catalysed by urate oxidase: pucL (KUM42_10990).
5-Hydroxyisourate <=> 5-Hydroxy-2-oxo-4-ureido-2,5-dihydro-1H-imidazole-5-carboxylate. 5-Hydroxyisourate + H2O <=> 5-Hydroxy-2-oxo-4-ureido-2,5-dihydro-1H-imidazole-5-carboxylate (R06601, EC 3.5.2.17). Catalysed by 5-hydroxyisourate hydrolase: uraH (KUM42_10995).
(S)-Allantoin <=> Allantoate. (S)-Allantoin + H2O <=> Allantoate (R02425, EC 3.5.2.5). Catalysed by allantoinase: allB (KUM42_11220).
Allantoate <=> (S)-Ureidoglycolate + Urea. Allantoate + H2O <=> (S)-Ureidoglycolate + Urea (R02422, EC 3.5.3.4). Catalysed by allantoicase: alc (KUM42_11230).
Urea <=> HCO3- + Ammonia. Urea + 2 H2O <=> HCO3- + 2 Ammonia (R13420, EC 3.5.1.5). Catalysed by urease subunit beta: KUM42_11195; urease subunit gamma: KUM42_11190.
Ammonia <=> L-Glutamine. ATP + L-Glutamate + Ammonia <=> ADP + Orthophosphate + L-Glutamine (R00253, EC 6.3.1.2). Catalysed by glutamine synthetase: glnA (KUM42_18045).
1,3,7-Trimethyluric acid <=> 3,6,8-Trimethylallantoin. 1,3,7-Trimethyluric acid + Oxygen + 2 H2O <=> 3,6,8-Trimethylallantoin + CO2 + Hydrogen peroxide (R07981, EC 1.7.3.3). Catalysed by urate oxidase: pucL.
Acrylic acid <=> Acrylamide. Acrylic acid + Ammonia <=> Acrylamide + H2O (R05551, EC 3.5.1.4). Catalysed by amidase: KUM42_16835.
3'-Phosphoadenylyl sulfate <=> Adenylyl sulfate. 3'-Phosphoadenylyl sulfate + H2O <=> Adenylyl sulfate + Orthophosphate (R00508, EC 3.1.3.7). Catalysed by 3'(2'), 5'-bisphosphate nucleotidase: KUM42_12200; bifunctional oligoribonuclease and PAP phosphatase NrnA: KUM42_04825.
O-Succinyl-L-homoserine + Hydrogen sulfide <=> L-Homocysteine + Succinate (R01288, EC 2.5.1.48). Catalysed by cystathionine gamma-synthase: KUM42_05950.
Thiosulfate <=> Sulfite. Thiosulfate + Cyanide ion <=> Sulfite + Thiocyanate (R01931, EC 2.8.1.1). Catalysed by thiosulfate/3-mercaptopyruvate sulfurtransferase: KUM42_02525.
D-Glucose 1-phosphate <=> UDP-glucose. UTP + D-Glucose 1-phosphate <=> Diphosphate + UDP-glucose (R00289, EC 2.7.7.9). Catalysed by UTP--glucose-1-phosphate uridylyltransferase: KUM42_13990.
O-Phospho-L-serine <=> L-Serine. O-Phospho-L-serine + H2O <=> L-Serine + Orthophosphate (R00582, EC 3.1.3.3). Catalysed by phosphoserine phosphatase: serB (KUM42_16275).
Ethanol <=> Acetaldehyde. Ethanol + NADP+ <=> Acetaldehyde + NADPH + H+ (R00746, EC 1.1.1.2). Catalysed by alcohol dehydrogenase (NADP+): KUM42_01595, KUM42_11685.
D-Fructose 1-phosphate <=> Glycerone phosphate. D-Fructose 1-phosphate <=> Glycerone phosphate + D-Glyceraldehyde (R02568, EC 4.1.2.13). Catalysed by fructose-bisphosphate aldolase, class II: fbaA.
alpha-D-Glucose <=> beta-D-Glucose (R01602, EC 5.1.3.3). Catalysed by aldose 1-epimerase: KUM42_10590.
beta-D-Glucose <=> D-Glucono-1,5-lactone. beta-D-Glucose + NAD+ <=> D-Glucono-1,5-lactone + NADH + H+ (R01520, EC 1.1.1.47). Catalysed by glucose 1-dehydrogenase: KUM42_02715.
beta-D-Glucose <=> D-Glucono-1,5-lactone. beta-D-Glucose + NADP+ <=> D-Glucono-1,5-lactone + NADPH + H+ (R01521, EC 1.1.1.47). Catalysed by glucose 1-dehydrogenase: KUM42_02715.
beta-D-Glucose <=> beta-D-Glucose 6-phosphate. ATP + beta-D-Glucose <=> ADP + beta-D-Glucose 6-phosphate (R01600, EC 2.7.1.2). Catalysed by glucokinase: KUM42_02940, KUM42_18285.
alpha-D-Glucose <=> alpha-D-Glucose 6-phosphate. ATP + alpha-D-Glucose <=> ADP + alpha-D-Glucose 6-phosphate (R01786, EC 2.7.1.2). Catalysed by glucokinase: KUM42_02940, KUM42_18285.
D-Glucose 1-phosphate <=> alpha-D-Glucose 6-phosphate (R00959, EC 5.4.2.2). Catalysed by phosphoglucomutase: pgm (KUM42_10160).
Benzoyl phosphate <=> Benzoate. Benzoyl phosphate + H2O <=> Benzoate + Orthophosphate (R01421, EC 3.6.1.7). Catalysed by acylphosphatase: KUM42_05135.
L-Homoserine <=> O-Phospho-L-homoserine. ATP + L-Homoserine <=> ADP + O-Phospho-L-homoserine (R01771, EC 2.7.1.39). Catalysed by homoserine kinase: thrB (KUM42_05725).
O-Phospho-L-homoserine <=> L-Threonine. O-Phospho-L-homoserine + H2O <=> L-Threonine + Orthophosphate (R01466, EC 4.2.3.1). Catalysed by threonine synthase: thrC (KUM42_05730), thrC (KUM42_13490).
LL-2,6-Diaminoheptanedioate <=> meso-2,6-Diaminoheptanedioate (R02735, EC 5.1.1.7). Catalysed by diaminopimelate epimerase: dapF (KUM42_04505).
meso-2,6-Diaminoheptanedioate <=> L-Lysine. meso-2,6-Diaminoheptanedioate <=> L-Lysine + CO2 (R00451, EC 4.1.1.20). Catalysed by diaminopimelate decarboxylase: lysA (KUM42_05740).
O-Phospho-L-serine <=> 3-Phosphonooxypyruvate. O-Phospho-L-serine + 2-Oxoglutarate <=> 3-Phosphonooxypyruvate + L-Glutamate (R04173, EC 2.6.1.52). Catalysed by phosphoserine aminotransferase: serC (KUM42_13720).
2,3,4,5-Tetrahydrodipicolinate <=> (2S,4S)-4-Hydroxy-2,3,4,5-tetrahydrodipicolinate. 2,3,4,5-Tetrahydrodipicolinate + NAD+ + H2O <=> (2S,4S)-4-Hydroxy-2,3,4,5-tetrahydrodipicolinate + NADH + H+ (R04198, EC 1.17.1.8). Catalysed by 4-hydroxy-tetrahydrodipicolinate reductase: dapB (KUM42_04775).
2,3,4,5-Tetrahydrodipicolinate <=> (2S,4S)-4-Hydroxy-2,3,4,5-tetrahydrodipicolinate. 2,3,4,5-Tetrahydrodipicolinate + NADP+ + H2O <=> (2S,4S)-4-Hydroxy-2,3,4,5-tetrahydrodipicolinate + NADPH + H+ (R04199, EC 1.17.1.8). Catalysed by 4-hydroxy-tetrahydrodipicolinate reductase: dapB.
2,3,4,5-Tetrahydrodipicolinate <=> N-Succinyl-2-L-amino-6-oxoheptanedioate. Succinyl-CoA + 2,3,4,5-Tetrahydrodipicolinate + H2O <=> CoA + N-Succinyl-2-L-amino-6-oxoheptanedioate (R04365, EC 2.3.1.117). Catalysed by 2,3,4,5-tetrahydropyridine-2,6-dicarboxylate N-succinyltransferase: dapD (KUM42_15055).
N-Succinyl-LL-2,6-diaminoheptanedioate <=> N-Succinyl-2-L-amino-6-oxoheptanedioate. N-Succinyl-LL-2,6-diaminoheptanedioate + 2-Oxoglutarate <=> N-Succinyl-2-L-amino-6-oxoheptanedioate + L-Glutamate (R04475, EC 2.6.1.17). Catalysed by acetylornithine/N-succinyldiaminopimelate aminotransferase: KUM42_19980.
1,2-Dichloroethane <=> 2-Chloroethanol. 1,2-Dichloroethane + H2O <=> 2-Chloroethanol + Hydrochloric acid (R05284, EC 3.8.1.5). Catalysed by haloalkane dehalogenase: KUM42_11645.
Chloroacetic acid <=> Glycolate. Chloroacetic acid + H2O <=> Glycolate + Hydrochloric acid (R05287, EC 3.8.1.2). Catalysed by 2-haloacid dehalogenase: KUM42_00270, KUM42_02895.
trans-1,3-Dichloropropene <=> trans-3-Chloro-2-propene-1-ol. trans-1,3-Dichloropropene + H2O <=> trans-3-Chloro-2-propene-1-ol + Hydrochloric acid (R05367, EC 3.8.1.5). Catalysed by haloalkane dehalogenase: KUM42_11645.
cis-1,3-Dichloropropene <=> cis-3-Chloro-2-propene-1-ol. cis-1,3-Dichloropropene + H2O <=> cis-3-Chloro-2-propene-1-ol + Hydrochloric acid (R05368, EC 3.8.1.5). Catalysed by haloalkane dehalogenase: KUM42_11645.
1,3,4,6-Tetrachloro-1,4-cyclohexadiene <=> 2,4,5-Trichloro-2,5-cyclohexadiene-1-ol. 1,3,4,6-Tetrachloro-1,4-cyclohexadiene + H2O <=> 2,4,5-Trichloro-2,5-cyclohexadiene-1-ol + Hydrochloric acid (R05369, EC 3.8.1.5). Catalysed by haloalkane dehalogenase: KUM42_11645.
2,4,5-Trichloro-2,5-cyclohexadiene-1-ol <=> 2,5-Dichloro-2,5-cyclohexadiene-1,4-diol. 2,4,5-Trichloro-2,5-cyclohexadiene-1-ol + H2O <=> 2,5-Dichloro-2,5-cyclohexadiene-1,4-diol + Hydrochloric acid (R05370, EC 3.8.1.5). Catalysed by haloalkane dehalogenase: KUM42_11645.
2-Phenylacetamide <=> Phenylacetic acid. 2-Phenylacetamide + H2O <=> Phenylacetic acid + Ammonia (R02540, EC 3.5.1.4). Catalysed by amidase: KUM42_16835.
beta-1,2,3,4,5,6-Hexachlorocyclohexane <=> beta-2,3,4,5,6-Pentachlorocyclohexanol. beta-1,2,3,4,5,6-Hexachlorocyclohexane + H2O <=> beta-2,3,4,5,6-Pentachlorocyclohexanol + Hydrochloric acid (R07669, EC 3.8.1.5). Catalysed by haloalkane dehalogenase: KUM42_11645.
beta-2,3,4,5,6-Pentachlorocyclohexanol <=> beta-2,3,5,6-Tetrachloro-1,4-cyclohexanediol. beta-2,3,4,5,6-Pentachlorocyclohexanol + H2O <=> beta-2,3,5,6-Tetrachloro-1,4-cyclohexanediol + Hydrochloric acid (R07670, EC 3.8.1.5). Catalysed by haloalkane dehalogenase: KUM42_11645.
Benzamide <=> Benzoate. Benzamide + H2O <=> Benzoate + Ammonia (R05590, EC 3.5.1.4). Catalysed by amidase: KUM42_16835.

## Modules complete in this genome
Pentose phosphate pathway, oxidative phase, glucose-6P => ribulose-5P (M00006)
Pentose phosphate pathway, non-oxidative phase, fructose-6P => ribose-5P (M00007)
Assimilatory sulfate reduction, sulfate => H2S (M00176)
Assimilatory nitrate reduction, nitrate => ammonia (M00531)
CAM (Crassulacean acid metabolism), dark (M00168)
